Nitrogen cycle - Crinalium epipsammum
KEGG pathway cep01310
Organism: Crinalium epipsammum (Prokaryotes > Bacteria > Cyanobacteriota > Crinalium)
Projected from a reference pathway through KEGG orthologs, so not all of it need apply to this organism.
Class: Pathway map

## Assimilatory nitrate reduction, nitrate => ammonia (module M00531, complete in this genome)
1. Nitrate => Nitrite. Nitrite + H2O + 2 Oxidized ferredoxin <=> Nitrate + 2 Reduced ferredoxin (R00791, EC 1.7.7.2). Catalysed by ferredoxin-nitrate reductase: Cri9333_3674.
2. Nitrite => Ammonia. Ammonia + 2 H2O + 6 Oxidized ferredoxin <=> Nitrite + 6 Reduced ferredoxin + 6 H+ (R00790, EC 1.7.7.1). Catalysed by ferredoxin-nitrite reductase: Cri9333_3676.

## Modules complete in this genome
- Assimilatory nitrate reduction, nitrate => ammonia (M00531)
